One subsystem of GCF_000311745_Av (hariszaf/metabolic_toy_model), a genome-scale metabolic model of an organism or community that the file does not name: 6 reactions and 4 genes.
The model file names no subsystems; reactions are grouped by the subsystem or pathway that their identifiers have in BiGG, VMH, KEGG or MetaCyc, so a group may be only a fragment of its pathway.

1. Folate reductase, EC 1.5.1.3
   Folate + NADPH + H+ => 7,8-Dihydrofolate + NADP+  (cytosol)
   Genes: NZ_HE978531_1_964

2. Formate-tetrahydrofolate ligase, EC 6.3.4.3
   ATP + Formate + 5,6,7,8-Tetrahydrofolate => 10-Formyltetrahydrofolate + ADP + Phosphate  (cytosol)
   Genes: NZ_HE978531_1_223 or NZ_HE978531_1_323

3. Methenyltetrahydrofolate cyclohydrolase, EC 1.5.1.15, 3.5.4.9
   H2O + 5,10-Methenyltetrahydrofolate <=> 10-Formyltetrahydrofolate + H+  (cytosol)
   Genes: NZ_HE978531_1_223 or NZ_HE978531_1_323

4. Glycolaldehyde dehydrogenase, EC 1.2.1.21
   Glycolaldehyde + H2O + NAD+ => Glycolate + 2 H+ + NADH  (cytosol)
   Genes: NZ_HE978531_1_216

5. Methylenetetrahydrofolate dehydrogenase (NADP), EC 1.5.1.5
   5,10-Methylenetetrahydrofolate + NADP+ <=> 5,10-Methenyltetrahydrofolate + NADPH  (cytosol)
   Genes: NZ_HE978531_1_223

6. Methylenetetrahydrofolate dehydrogenase  NAD, EC 1.5.1.15
   5,10-Methylenetetrahydrofolate + NAD+ => 5,10-Methenyltetrahydrofolate + NADH  (cytosol)
   Genes: NZ_HE978531_1_223

Subsystem: Folate Metabolism